Alternate Carbon and Nitrogen source, Nucleotide Metabolism in an organism or community that the file does not name
Subsystem of universe_bacteria (cdanielmachado/carveme), a genome-scale metabolic model of an organism or community that the file does not name. It holds 6 reactions.
The model file names no subsystems; reactions are grouped by the subsystem or pathway that their identifiers have in BiGG, VMH, KEGG or MetaCyc, so a group may be only a fragment of its pathway.

1. Beta ureidopropionase (BUP)
   3-Ureidoisobutyrate + H2O + 2 H+ => L-3-Amino-isobutanoate + CO2 + Ammonium  (cytosol)

2. Urate oxidase (URO_c), EC 1.7.3.3
   H2O + O2 + Urate => 5-Hydroxyisourate + Hydrogen peroxide + H+  (cytosol)

3. Hydroxyisourate hydrolase (HIUH_c), EC 3.5.2.17
   5-Hydroxyisourate + H2O <=> 5-Hydroxy-2-oxo-4-ureido-2,5-dihydro-1H-imidazole-5-carboxylate  (cytosol)

4. 5-Hydroxy-2-oxo-4-ureido-2,5-dihydro-1H-imidazole-5-carboxylate decarboxylase, spontaneous (5HPUDICDC_c)
   5-Hydroxy-2-oxo-4-ureido-2,5-dihydro-1H-imidazole-5-carboxylate + H+ => Allantoin + CO2  (cytosol)

5. Allantoin racemase (ALLTNRA)
   Allantoin (alltn__R_c) <=> Allantoin (alltn_c)  (cytosol)

6. 2 oxo 4 hydroxy 4 carboxy 5 ureidoimidazoline decarboxylase  alltn R producing (OHCUDC2)
   5-Hydroxy-2-oxo-4-ureido-2,5-dihydro-1H-imidazole-5-carboxylate + H+ => Allantoin + CO2  (cytosol)